Citric acid cycle in Bacteroides sp. 9_1_42FAA
Subsystem of AGORA 1.03 Bacteroides sp. 9_1_42FAA, a genome-scale metabolic model of Bacteroides sp. 9_1_42FAA. It holds 18 reactions and 17 genes.

1. Aconitase, EC 4.2.1.3
   Citrate ⇌ Isocitrate  (cytosol)
   Genes: 457395.6.peg.3802

2. aconitase (half-reaction B, Isocitrate hydro-lyase), EC 4.2.1.3
   cis-Aconitate + H2O ⇌ Isocitrate  (cytosol)
   Genes: 457395.6.peg.3802

3. Isocitrate Dehydrogenase (NADP)
   Isocitrate + NADP+ → 2-Oxoglutarate + CO2 + NADPH  (cytosol)
   Genes: 457395.6.peg.3801

4. 2-oxoglutarate synthase (rev)
   CO2 + Reduced ferredoxin + Succinyl-CoA ⇌ 2-Oxoglutarate + CoA + Oxidized ferredoxin + H+  (cytosol)
   Genes: (457395.6.peg.2383 and 457395.6.peg.2385 and 457395.6.peg.2386) or (457395.6.peg.912 and 457395.6.peg.913)

5. aconitase (half-reaction A, Citrate hydro-lyase), EC 4.2.1.3
   Citrate ⇌ cis-Aconitate + H2O  (cytosol)
   Genes: 457395.6.peg.3802

6. Oxaloacetate synthase, reversible
   Citrate + CoA + H+ ⇌ Acetyl-CoA + H2O + Oxaloacetate  (cytosol)
   Genes: 457395.6.peg.3800

7. Malate Dehydrogenase, EC 1.1.1.299, 1.1.1.37
   (S)-malate(2-) + NAD+ ⇌ H+ + NADH + Oxaloacetate  (cytosol)
   Genes: 457395.6.peg.2885 or 457395.6.peg.3922

8. phosphoenolpyruvate carboxykinase
   ATP + Oxaloacetate ⇌ ADP + CO2 + Phosphoenolpyruvate  (cytosol)
   Genes: 457395.6.peg.915

9. pyruvate carboxylase, EC 6.4.1.1
   ATP + Bicarbonate + pyruvate → ADP + H+ + Oxaloacetate + phosphate  (cytosol)
   Genes: 457395.6.peg.2627 or 457395.6.peg.3780

10. succinate dehyrdogenase
   FADH2 + Ubiquinone-8 ⇌ FAD + Ubiquinol-8  (cytosol)
   Genes: 457395.6.peg.3421 and 457395.6.peg.3422

11. fumarate reductase
   Fumarate + Menaquinol 8 → Menaquinone 8 + Succinate  (cytosol)
   Genes: 457395.6.peg.3421 and 457395.6.peg.3422

12. succinate dehydrogenase (irreversible) (menaquinone8)
   Menaquinone 8 + Succinate → Fumarate + Menaquinol 8  (cytosol)
   Genes: 457395.6.peg.3421 and 457395.6.peg.3422 and 457395.6.peg.3423

13. fumarate reductase, EC 1.3.99.1
   2-Demethylmenaquinol 8 + Fumarate → 2-Demethylmenaquinone 8 + Succinate  (cytosol)
   Genes: 457395.6.peg.3421 and 457395.6.peg.3422

14. succinate dehydrogenase, EC 1.3.5.1
   FAD + Succinate ⇌ FADH2 + Fumarate  (cytosol)
   Genes: 457395.6.peg.3421 and 457395.6.peg.3422

15. fumarate reductase
   Fumarate + Ubiquinol-8 → Ubiquinone-8 + Succinate  (cytosol)

16. succinate dehydrogenase (irreversible)
   Ubiquinone-8 + Succinate → Fumarate + Ubiquinol-8  (cytosol)
   Genes: 457395.6.peg.3421 and 457395.6.peg.3422

17. Fumarase, EC 4.2.1.2
   Fumarate + H2O ⇌ (S)-malate(2-)  (cytosol)
   Genes: 457395.6.peg.3913

18. succinyl-CoA synthetase (ADP-forming), EC 6.2.1.5
   ATP + CoA + Succinate ⇌ ADP + phosphate + Succinyl-CoA  (cytosol)

Genes: 457395.6.peg.3802, 457395.6.peg.3421, 457395.6.peg.3422, 457395.6.peg.3913, 457395.6.peg.3801, 457395.6.peg.2885, 457395.6.peg.3922, 457395.6.peg.3800, 457395.6.peg.2383, 457395.6.peg.2385, 457395.6.peg.2386, 457395.6.peg.912, 457395.6.peg.913, 457395.6.peg.2627, 457395.6.peg.3780, 457395.6.peg.915, 457395.6.peg.3423